De Novo Triacylglycerol Biosynthesis TG(14:1(9Z)/18:0/18:2(9Z,12Z)) (SMP0064446, PW065456)

Organism: Mus musculus
Category: Metabolic
Propagated by homology from PW021582

Description:
A triglyceride (TG, triacylglycerol, TAG, or triacylglyceride) is an ester derived from glycerol and three fatty acids. Triglycerides are the main constituents of body fat in humans and other animals, as well as vegetable fat. They are also present in the blood to enable the bidirectional transference of adipose fat and blood glucose from the liver, and are a major component of human skin oils (Wikipedia). De novo biosynthesis of triglycerides is also known as the phosphatidic acid pathway, and it is mainly associated with the liver and adipose tissue. All membrane-localized enzymes are coloured dark green in the image. First, dihydroxyacetone phosphate (or glycerone phosphate) from glycolysis is used by the cytosolic enzyme glycerol-3-phosphate dehydrogenase [NAD(+)] to synthesize sn-glycerol 3-phosphate. Second, the mitochondrial outer membrane enzyme glycerol-3-phosphate acyltransferase esterifies an acyl-group to the sn-1 position of sn-glycerol 3-phosphate to form 1-acyl-sn-glycerol 3-phosphate (lysophosphatidic acid or LPA). The next three steps are localized to the endoplasmic reticulum membrane. The enzyme 1-acyl-sn-glycerol-3-phosphate acyltransferase converts LPA into phosphatidic acid (1,2-diacyl-sn-glycerol 3-phosphate) by esterifying an acyl-group to the sn-2 position of the glycerol backbone. Next, magnesium-dependent phosphatidate phosphatase catalyzes the conversion of phosphatidic acid into diacylglycerol. Last, the enzyme diacylglycerol O-acyltransferase synthesizes triacylglycerol from diacylglycerol and a fatty acyl-CoA.

Proteins:
Diacylglycerol O-acyltransferase 1 (Dgat1, Q9Z2A7); Glycerol-3-phosphate acyltransferase 1, mitochondrial (Gpam, Q61586); Phosphatidate phosphatase LPIN1 (Lpin1, Q91ZP3); 1-acyl-sn-glycerol-3-phosphate acyltransferase beta (Agpat2, Q8K3K7); Glycerol-3-phosphate dehydrogenase [NAD(+)], cytoplasmic (Gpd1, P13707)

Metabolites:
Coenzyme A; DG(14:1(9Z)/18:0/0:0); Dihydroxyacetone phosphate; Glycerol 3-phosphate; Hydrogen Ion; LPA(14:1(9Z)/0:0); Linoleoyl-CoA; Myristoleoyl-CoA; NAD; NADH; PA(14:1(9Z)/18:0); Phosphate; Stearoyl-CoA; TG(14:1(9Z)/18:0/18:2(9Z,12Z)); Water

Reactions and transport:
1. NADH + Dihydroxyacetone phosphate + Hydrogen Ion => NAD + Glycerol 3-phosphate; catalysed by Glycerol-3-phosphate dehydrogenase [NAD(+)], cytoplasmic (Gpd1)
2. Myristoleoyl-CoA + Glycerol 3-phosphate => Coenzyme A + LPA(14:1(9Z)/0:0); catalysed by Glycerol-3-phosphate acyltransferase 1, mitochondrial (Gpam)
3. Transport: LPA(14:1(9Z)/0:0) [Mitochondrial Outer Membrane] => LPA(14:1(9Z)/0:0) [Endoplasmic Reticulum Membrane]
4. Stearoyl-CoA + LPA(14:1(9Z)/0:0) => Coenzyme A + PA(14:1(9Z)/18:0); catalysed by 1-acyl-sn-glycerol-3-phosphate acyltransferase beta (Agpat2)
5. Water + PA(14:1(9Z)/18:0) => DG(14:1(9Z)/18:0/0:0) + Phosphate; catalysed by Phosphatidate phosphatase LPIN1 (Lpin1)
6. Linoleoyl-CoA + DG(14:1(9Z)/18:0/0:0) => Coenzyme A + TG(14:1(9Z)/18:0/18:2(9Z,12Z)); catalysed by Diacylglycerol O-acyltransferase 1 (Dgat1)

Linked pathways:
Glycolysis via Dihydroxyacetone phosphate

References:
PMID 8944226